YT_bin_42_pep (JianfengLiu1/Biohydrogen_GEMs_iMeta): Glyoxylate Metabolism
Organism: an organism or community that the file does not name
3 reactions and 2 genes.
The model file names no subsystems; reactions are grouped by the subsystem or pathway that their identifiers have in BiGG, VMH, KEGG or MetaCyc, so a group may be only a fragment of its pathway.

1. Glycerate kinase, EC 2.7.1.31
   ATP + (R)-Glycerate → 3-Phospho-D-glycerate + ADP + H+  (cytosol)
   Genes: YT_bin_42_GM001401

2. Glycolate dehydrogenase (NAD), EC 1.1.1.26, 1.1.1.29, 1.1.1.79
   Glyoxylate + H+ + NADH → Glycolate + NAD+  (cytosol)
   Genes: YT_bin_42_GM000459

3. Glycolate dehydrogenase (NADP), EC 1.1.1.79
   Glyoxylate + H+ + NADPH → Glycolate + NADP+  (cytosol)
   Genes: YT_bin_42_GM000459

Genes: YT_bin_42_GM001401, YT_bin_42_GM000459